Metabolic pathways - Pseudofrankia inefficax (part 5 of 9)
KEGG pathway fri01100
Organism: Pseudofrankia inefficax (Prokaryotes > Bacteria > Actinomycetota > Pseudofrankia)
The steps and any description are KEGG's general ones. This genome's genes are matched to them by orthology.

## Betaine degradation, bacteria, betaine => pyruvate (module M00975, partly present)
Step 2: N,N-Dimethylglycine <=> Sarcosine. N,N-Dimethylglycine + Tetrahydrofolate + Oxygen <=> Sarcosine + 5,10-Methylenetetrahydrofolate + Hydrogen peroxide (R01564, EC 1.5.3.10). Catalysed by dimethylglycine oxidase: FraEuI1c_1272.
Step 3: Sarcosine <=> Glycine. Sarcosine + H2O + Oxygen <=> Glycine + Formaldehyde + Hydrogen peroxide (R00610, EC 1.5.3.1). Catalysed by sarcosine oxidase: FraEuI1c_1271.
Step 4: Glycine <=> L-Serine. 5,10-Methylenetetrahydrofolate + Glycine + H2O <=> Tetrahydrofolate + L-Serine (R00945, EC 2.1.2.1). Catalysed by glycine hydroxymethyltransferase: FraEuI1c_5151.
Step 5: L-Serine <=> Pyruvate. L-Serine <=> Pyruvate + Ammonia (R00220, EC 4.3.1.19). Catalysed by threonine dehydratase: FraEuI1c_6183.

## Adenine ribonucleotide degradation, AMP => Urate (module M00958, partly present)
Step 1: AMP <=> IMP. Reaction R00181. No gene is listed for this step.
Step 2: IMP <=> Inosine. IMP + H2O <=> Inosine + Orthophosphate (R01126, EC 3.1.3.5). Catalysed by 5'-nucleotidase: FraEuI1c_0453; 5'/3'-nucleotidase: FraEuI1c_2187.
Step 3: From the substrate of step 1: AMP <=> Adenosine. AMP + H2O <=> Adenosine + Orthophosphate (R00183, EC 3.1.3.5). Catalysed by 5'-nucleotidase: FraEuI1c_0453; 5'/3'-nucleotidase: FraEuI1c_2187.
Step 4: Adenosine <=> Inosine. Adenosine + H2O <=> Inosine + Ammonia (R01560, EC 3.5.4.4). Catalysed by adenosine deaminase: FraEuI1c_0057, FraEuI1c_1616, FraEuI1c_6139; purine-nucleoside/S-methyl-5'-thioadenosine phosphorylase / adenosine deaminase: FraEuI1c_2377.
Step 5: Inosine <=> Hypoxanthine. Inosine + Orthophosphate <=> Hypoxanthine + alpha-D-Ribose 1-phosphate (R01863, EC 2.4.2.1). Catalysed by purine-nucleoside phosphorylase: FraEuI1c_6131; purine-nucleoside/S-methyl-5'-thioadenosine phosphorylase / adenosine deaminase: FraEuI1c_2377.
Step 6: Hypoxanthine <=> Xanthine. Reaction R01768 or R01769. No gene is listed for this step.
Step 7: Xanthine <=> Urate. Reaction R02103 or R02107. No gene is listed for this step.

## Phenylalanine biosynthesis, chorismate => phenylpyruvate => phenylalanine (module M00024, partly present)
Step 1: Chorismate <=> Prephenate (R01715, EC 5.4.99.5). Catalysed by chorismate mutase: FraEuI1c_0739, FraEuI1c_3206.
Step 2: Prephenate <=> Phenylpyruvate. Prephenate <=> Phenylpyruvate + H2O + CO2 (R01373, EC 4.2.1.51). Catalysed by prephenate dehydratase: FraEuI1c_2304, FraEuI1c_3205.
Step 3: Phenylpyruvate <=> L-Phenylalanine. L-Phenylalanine + 2-Oxoglutarate <=> Phenylpyruvate + L-Glutamate (R00694, EC 2.6.1.1, 2.6.1.9). Catalysed by aspartate aminotransferase: FraEuI1c_6242; histidinol-phosphate aminotransferase: FraEuI1c_4992.

## Tyrosine biosynthesis, chorismate => HPP => tyrosine (module M00025, partly present)
Step 1: Chorismate <=> Prephenate. Reaction R01715 (FraEuI1c_0739, FraEuI1c_3206), as in step 1 of module M00024.
Step 2: Prephenate <=> 3-(4-Hydroxyphenyl)pyruvate. Prephenate + NAD+ <=> 3-(4-Hydroxyphenyl)pyruvate + CO2 + NADH + H+ (R01728, EC 1.3.1.12). Catalysed by prephenate dehydrogenase: FraEuI1c_2931.
Step 3: 3-(4-Hydroxyphenyl)pyruvate <=> L-Tyrosine. L-Tyrosine + 2-Oxoglutarate <=> 3-(4-Hydroxyphenyl)pyruvate + L-Glutamate (R00734, EC 2.6.1.1, 2.6.1.9). Catalysed by aspartate aminotransferase: FraEuI1c_6242; histidinol-phosphate aminotransferase: FraEuI1c_4992.

## Coenzyme M biosynthesis (module M00358, partly present)
Step 1: Phosphoenolpyruvate <=> (2R)-O-Phospho-3-sulfolactate. (2R)-O-Phospho-3-sulfolactate <=> Sulfite + Phosphoenolpyruvate (R07476, EC 4.4.1.19). Catalysed by phosphosulfolactate synthase: FraEuI1c_5954.
Step 2: (2R)-O-Phospho-3-sulfolactate <=> (2R)-3-Sulfolactate. (2R)-O-Phospho-3-sulfolactate + H2O <=> (2R)-3-Sulfolactate + Orthophosphate (R05789, EC 3.1.3.71). Catalysed by 2-phosphosulfolactate phosphatase: FraEuI1c_3697.
Step 3: (2R)-3-Sulfolactate <=> 3-Sulfopyruvate. (2R)-3-Sulfolactate + NAD+ <=> 3-Sulfopyruvate + NADH + H+ (R07136, EC 1.1.1.37). Catalysed by malate dehydrogenase: FraEuI1c_4622.
Step 4: 3-Sulfopyruvate <=> Sulfoacetaldehyde. Reaction R05774. No gene is listed for this step.
Step 5: Sulfoacetaldehyde <=> Coenzyme M. Reaction R09153. No gene is listed for this step.

## C10-C20 isoprenoid biosynthesis, bacteria (module M00364, partly present)
Step 1: Dimethylallyl diphosphate + Isopentenyl diphosphate <=> Geranyl diphosphate. Dimethylallyl diphosphate + Isopentenyl diphosphate <=> Diphosphate + Geranyl diphosphate (R01658, EC 2.5.1.1). Catalysed by geranylgeranyl diphosphate synthase, type I: FraEuI1c_2765, FraEuI1c_5918.
Step 2: Geranyl diphosphate + Isopentenyl diphosphate <=> trans,trans-Farnesyl diphosphate. Geranyl diphosphate + Isopentenyl diphosphate <=> Diphosphate + trans,trans-Farnesyl diphosphate (R02003, EC 2.5.1.10). Catalysed by geranylgeranyl diphosphate synthase, type I: FraEuI1c_2765, FraEuI1c_5918.
Step 3: trans,trans-Farnesyl diphosphate + Isopentenyl diphosphate <=> Geranylgeranyl diphosphate. trans,trans-Farnesyl diphosphate + Isopentenyl diphosphate <=> Diphosphate + Geranylgeranyl diphosphate (R02061, EC 2.5.1.29). Catalysed by geranylgeranyl diphosphate synthase, type I: FraEuI1c_2765, FraEuI1c_5918.

## C1-unit interconversion, prokaryotes (module M00140, partly present)
Step 1: Tetrahydrofolate <=> 5,10-Methylenetetrahydrofolate. Reaction R00945 (FraEuI1c_5151), as in step 4 of module M00975.
Step 2: 5,10-Methylenetetrahydrofolate <=> 5,10-Methenyltetrahydrofolate. 5,10-Methylenetetrahydrofolate + NADP+ <=> 5,10-Methenyltetrahydrofolate + NADPH (R01220, EC 1.5.1.5). Catalysed by methylenetetrahydrofolate dehydrogenase (NADP+) / methenyltetrahydrofolate cyclohydrolase: FraEuI1c_2053, FraEuI1c_2968.
Step 3: 5,10-Methenyltetrahydrofolate <=> 10-Formyltetrahydrofolate. 5,10-Methenyltetrahydrofolate + H2O <=> 10-Formyltetrahydrofolate + H+ (R01655, EC 3.5.4.9). Catalysed by methylenetetrahydrofolate dehydrogenase (NADP+) / methenyltetrahydrofolate cyclohydrolase: FraEuI1c_2053, FraEuI1c_2968.
Step 4: 10-Formyltetrahydrofolate <=> Tetrahydrofolate. Reaction R00943. No gene is listed for this step.

## Isoleucine biosynthesis, pyruvate => 2-oxobutanoate (module M00535, partly present)
Step 1: Pyruvate <=> (R)-2-Methylmalate. Reaction R07399. No gene is listed for this step.
Step 2: (R)-2-Methylmalate <=> 2-Methylmaleate. (R)-2-Methylmalate <=> 2-Methylmaleate + H2O (R03896, EC 4.2.1.35). Catalysed by 3-isopropylmalate/(R)-2-methylmalate dehydratase large subunit: FraEuI1c_1036; 3-isopropylmalate/(R)-2-methylmalate dehydratase small subunit: FraEuI1c_1037.
Step 3: 2-Methylmaleate <=> D-erythro-3-Methylmalate. 2-Methylmaleate + H2O <=> D-erythro-3-Methylmalate (R03898, EC 4.2.1.35). Catalysed by 3-isopropylmalate/(R)-2-methylmalate dehydratase large subunit: FraEuI1c_1036; 3-isopropylmalate/(R)-2-methylmalate dehydratase small subunit: FraEuI1c_1037.
Step 4: D-erythro-3-Methylmalate <=> 2-Oxobutanoate. 2-Oxobutanoate + CO2 + NADH + H+ <=> D-erythro-3-Methylmalate + NAD+ (R00994, EC 1.1.1.85). Catalysed by 3-isopropylmalate dehydrogenase: FraEuI1c_1023.

## Thiamine salvage pathway, HMP/HET => TMP (module M00899, partly present)
Step 1: 5-(2-Hydroxyethyl)-4-methylthiazole <=> 4-Methyl-5-(2-phosphooxyethyl)thiazole. Reaction R04448. No gene is listed for this step.
Step 2: New starting compound: 4-Amino-5-hydroxymethyl-2-methylpyrimidine <=> 4-Amino-2-methyl-5-(phosphooxymethyl)pyrimidine. ATP + 4-Amino-5-hydroxymethyl-2-methylpyrimidine <=> ADP + 4-Amino-2-methyl-5-(phosphooxymethyl)pyrimidine (R03471, EC 2.7.1.49). Catalysed by hydroxymethylpyrimidine/phosphomethylpyrimidine kinase: FraEuI1c_1049.
Step 3: 4-Amino-2-methyl-5-(phosphooxymethyl)pyrimidine <=> 4-Amino-5-hydroxymethyl-2-methylpyrimidine diphosphate. Reaction R04509 (FraEuI1c_1049), as in step 7 of module M00127.
Step 4: 4-Amino-5-hydroxymethyl-2-methylpyrimidine diphosphate + 4-Methyl-5-(2-phosphooxyethyl)thiazole <=> Thiamin monophosphate. 4-Amino-5-hydroxymethyl-2-methylpyrimidine diphosphate + 4-Methyl-5-(2-phosphooxyethyl)thiazole <=> Diphosphate + Thiamin monophosphate (R03223, EC 2.5.1.3). Catalysed by thiamine-phosphate pyrophosphorylase: FraEuI1c_1830.

## Serine biosynthesis, glycerate-3P => serine (module M00020, partly present)
Step 1: 3-Phospho-D-glycerate <=> 3-Phosphonooxypyruvate. 3-Phospho-D-glycerate + NAD+ <=> 3-Phosphonooxypyruvate + NADH + H+ (R01513, EC 1.1.1.95). Catalysed by D-3-phosphoglycerate dehydrogenase / 2-oxoglutarate reductase: FraEuI1c_1016, FraEuI1c_3545, FraEuI1c_5629.
Step 2: 3-Phosphonooxypyruvate <=> O-Phospho-L-serine. O-Phospho-L-serine + 2-Oxoglutarate <=> 3-Phosphonooxypyruvate + L-Glutamate (R04173, EC 2.6.1.52). Catalysed by phosphoserine aminotransferase: FraEuI1c_7096.
Step 3: O-Phospho-L-serine <=> L-Serine. Reaction R00582. No gene is listed for this step.

## Acylglycerol degradation (module M00098, partly present)
Step 1: Triacylglycerol <=> 1,2-Diacyl-sn-glycerol. Triacylglycerol + H2O <=> 1,2-Diacyl-sn-glycerol + Fatty acid (R02250, EC 3.1.1.3). Catalysed by triacylglycerol lipase: FraEuI1c_3433.
Step 2: 1,2-Diacyl-sn-glycerol <=> 1-Acylglycerol. 1,2-Diacyl-sn-glycerol + H2O <=> 1-Acylglycerol + Fatty acid (R02687, EC 3.1.1.3). Catalysed by triacylglycerol lipase: FraEuI1c_3433.
Step 3: 1-Acylglycerol <=> Glycerol. Reaction R01351. No gene is listed for this step.

## Phosphatidylethanolamine (PE) biosynthesis, PA => PS => PE (module M00093, partly present)
Step 1: Phosphatidate <=> CDP-diacylglycerol. CTP + Phosphatidate <=> Diphosphate + CDP-diacylglycerol (R01799, EC 2.7.7.41). Catalysed by phosphatidate cytidylyltransferase: FraEuI1c_1084.
Step 2: CDP-diacylglycerol <=> Phosphatidylserine. Reaction R01800. No gene is listed for this step.
Step 3: Phosphatidylserine <=> Phosphatidylethanolamine. Phosphatidylserine <=> Phosphatidylethanolamine + CO2 (R02055, EC 4.1.1.65). Catalysed by phosphatidylserine decarboxylase: FraEuI1c_4023.

## Glycogen degradation, glycogen => glucose-6P (module M00855, partly present)
Step 1: Starch <=> D-Glucose 1-phosphate. Starch + Orthophosphate <=> Amylose + D-Glucose 1-phosphate (R02111, EC 2.4.1.1). Catalysed by glycogen phosphorylase: FraEuI1c_0981; 4-alpha-glucanotransferase: FraEuI1c_5131.
Step 2: D-Glucose 1-phosphate <=> D-Glucose 6-phosphate (R08639, EC 5.4.2.2). Catalysed by phosphoglucomutase: FraEuI1c_1982.

## Guanine ribonucleotide degradation, GMP => Urate (module M00959, partly present)
Step 1: GMP <=> Guanosine. GMP + H2O <=> Guanosine + Orthophosphate (R01227, EC 3.1.3.5). Catalysed by 5'-nucleotidase: FraEuI1c_0453; 5'/3'-nucleotidase: FraEuI1c_2187.
Step 2: Guanosine <=> Guanine. Guanosine + Orthophosphate <=> Guanine + alpha-D-Ribose 1-phosphate (R02147, EC 2.4.2.1). Catalysed by purine-nucleoside phosphorylase: FraEuI1c_6131; purine-nucleoside/S-methyl-5'-thioadenosine phosphorylase / adenosine deaminase: FraEuI1c_2377.
Step 3: Guanine <=> Xanthine. Reaction R01676. No gene is listed for this step.
Step 4: Xanthine <=> Urate. Reaction R02103 or R02107. No gene is listed for this step.

## Further reactions
* Acetoacetyl-[acp] <=> (3R)-3-Hydroxybutanoyl-[acyl-carrier protein]. (3R)-3-Hydroxybutanoyl-[acyl-carrier protein] + NADP+ <=> Acetoacetyl-[acp] + NADPH + H+ (R04533, EC 1.1.1.100). Catalysed by 3-oxoacyl-[acyl-carrier protein] reductase: FraEuI1c_0402, FraEuI1c_1907, FraEuI1c_3273, FraEuI1c_3311, FraEuI1c_4411, FraEuI1c_4642, FraEuI1c_4711, FraEuI1c_4751, FraEuI1c_5001, FraEuI1c_5254, FraEuI1c_5989, FraEuI1c_6581.
* Butyryl-[acp] + Malonyl-[acyl-carrier protein] <=> 3-Oxohexanoyl-[acp]. Butyryl-[acp] + Malonyl-[acyl-carrier protein] <=> 3-Oxohexanoyl-[acp] + CO2 + Acyl-carrier protein (R04952, EC 2.3.1.179). Catalysed by 3-oxoacyl-[acyl-carrier-protein] synthase II: FraEuI1c_1185, FraEuI1c_2112.
* 3-Oxohexanoyl-[acp] <=> (3R)-3-Hydroxyhexanoyl-[acyl-carrier protein]. (3R)-3-Hydroxyhexanoyl-[acyl-carrier protein] + NADP+ <=> 3-Oxohexanoyl-[acp] + NADPH + H+ (R04953, EC 1.1.1.100). Catalysed by 3-oxoacyl-[acyl-carrier protein] reductase: FraEuI1c_0402, FraEuI1c_1907, FraEuI1c_3273, FraEuI1c_3311, FraEuI1c_4411, FraEuI1c_4642, FraEuI1c_4711, FraEuI1c_4751, FraEuI1c_5001, FraEuI1c_5254, FraEuI1c_5989, FraEuI1c_6581.
* Hexanoyl-[acp] + Malonyl-[acyl-carrier protein] <=> 3-Oxooctanoyl-[acp]. Hexanoyl-[acp] + Malonyl-[acyl-carrier protein] <=> 3-Oxooctanoyl-[acp] + CO2 + Acyl-carrier protein (R04957, EC 2.3.1.179). Catalysed by 3-oxoacyl-[acyl-carrier-protein] synthase II: FraEuI1c_1185, FraEuI1c_2112.
* 3-Oxooctanoyl-[acp] <=> (3R)-3-Hydroxyoctanoyl-[acyl-carrier protein]. (3R)-3-Hydroxyoctanoyl-[acyl-carrier protein] + NADP+ <=> 3-Oxooctanoyl-[acp] + NADPH + H+ (R04536, EC 1.1.1.100). Catalysed by 3-oxoacyl-[acyl-carrier protein] reductase: FraEuI1c_0402, FraEuI1c_1907, FraEuI1c_3273, FraEuI1c_3311, FraEuI1c_4411, FraEuI1c_4642, FraEuI1c_4711, FraEuI1c_4751, FraEuI1c_5001, FraEuI1c_5254, FraEuI1c_5989, FraEuI1c_6581.
* Octanoyl-[acp] + Malonyl-[acyl-carrier protein] <=> 3-Oxodecanoyl-[acp]. Octanoyl-[acp] + Malonyl-[acyl-carrier protein] <=> 3-Oxodecanoyl-[acp] + CO2 + Acyl-carrier protein (R04960, EC 2.3.1.179). Catalysed by 3-oxoacyl-[acyl-carrier-protein] synthase II: FraEuI1c_1185, FraEuI1c_2112.
* 3-Oxodecanoyl-[acp] <=> (3R)-3-Hydroxydecanoyl-[acyl-carrier protein]. (3R)-3-Hydroxydecanoyl-[acyl-carrier protein] + NADP+ <=> 3-Oxodecanoyl-[acp] + NADPH (R04534, EC 1.1.1.100). Catalysed by 3-oxoacyl-[acyl-carrier protein] reductase: FraEuI1c_0402, FraEuI1c_1907, FraEuI1c_3273, FraEuI1c_3311, FraEuI1c_4411, FraEuI1c_4642, FraEuI1c_4711, FraEuI1c_4751, FraEuI1c_5001, FraEuI1c_5254, FraEuI1c_5989, FraEuI1c_6581.
* Decanoyl-[acp] + Malonyl-[acyl-carrier protein] <=> 3-Oxododecanoyl-[acp]. Decanoyl-[acp] + Malonyl-[acyl-carrier protein] <=> 3-Oxododecanoyl-[acp] + CO2 + Acyl-carrier protein (R04963, EC 2.3.1.179). Catalysed by 3-oxoacyl-[acyl-carrier-protein] synthase II: FraEuI1c_1185, FraEuI1c_2112.
* 3-Oxododecanoyl-[acp] <=> (3R)-3-Hydroxydodecanoyl-[acyl-carrier protein]. (3R)-3-Hydroxydodecanoyl-[acyl-carrier protein] + NADP+ <=> 3-Oxododecanoyl-[acp] + NADPH + H+ (R04964, EC 1.1.1.100). Catalysed by 3-oxoacyl-[acyl-carrier protein] reductase: FraEuI1c_0402, FraEuI1c_1907, FraEuI1c_3273, FraEuI1c_3311, FraEuI1c_4411, FraEuI1c_4642, FraEuI1c_4711, FraEuI1c_4751, FraEuI1c_5001, FraEuI1c_5254, FraEuI1c_5989, FraEuI1c_6581.
* Dodecanoyl-[acyl-carrier protein] + Malonyl-[acyl-carrier protein] <=> 3-Oxotetradecanoyl-[acp]. Dodecanoyl-[acyl-carrier protein] + Malonyl-[acyl-carrier protein] <=> 3-Oxotetradecanoyl-[acp] + CO2 + Acyl-carrier protein (R04726, EC 2.3.1.179). Catalysed by 3-oxoacyl-[acyl-carrier-protein] synthase II: FraEuI1c_1185, FraEuI1c_2112.
* 3-Oxotetradecanoyl-[acp] <=> (3R)-3-Hydroxytetradecanoyl-[acyl-carrier protein]. (3R)-3-Hydroxytetradecanoyl-[acyl-carrier protein] + NADP+ <=> 3-Oxotetradecanoyl-[acp] + NADPH + H+ (R04566, EC 1.1.1.100). Catalysed by 3-oxoacyl-[acyl-carrier protein] reductase: FraEuI1c_0402, FraEuI1c_1907, FraEuI1c_3273, FraEuI1c_3311, FraEuI1c_4411, FraEuI1c_4642, FraEuI1c_4711, FraEuI1c_4751, FraEuI1c_5001, FraEuI1c_5254, FraEuI1c_5989, FraEuI1c_6581.
* Tetradecanoyl-[acp] + Malonyl-[acyl-carrier protein] <=> 3-Oxohexadecanoyl-[acp]. Tetradecanoyl-[acp] + Malonyl-[acyl-carrier protein] <=> 3-Oxohexadecanoyl-[acp] + CO2 + Acyl-carrier protein (R04968, EC 2.3.1.179). Catalysed by 3-oxoacyl-[acyl-carrier-protein] synthase II: FraEuI1c_1185, FraEuI1c_2112.
* 3-Oxohexadecanoyl-[acp] <=> (3R)-3-Hydroxypalmitoyl-[acyl-carrier protein]. (3R)-3-Hydroxypalmitoyl-[acyl-carrier protein] + NADP+ <=> 3-Oxohexadecanoyl-[acp] + NADPH + H+ (R04543, EC 1.1.1.100). Catalysed by 3-oxoacyl-[acyl-carrier protein] reductase: FraEuI1c_0402, FraEuI1c_1907, FraEuI1c_3273, FraEuI1c_3311, FraEuI1c_4411, FraEuI1c_4642, FraEuI1c_4711, FraEuI1c_4751, FraEuI1c_5001, FraEuI1c_5254, FraEuI1c_5989, FraEuI1c_6581.
* Cycloartenol <=> 24-Methylidenecycloartanol. Cycloartenol + S-Adenosyl-L-methionine <=> 24-Methylidenecycloartanol + S-Adenosyl-L-homocysteine (R07481, EC 2.1.1.41). Catalysed by sterol 24-C-methyltransferase: FraEuI1c_2154.
* 3-Hydroxypropionyl-CoA <=> Propenoyl-CoA. 3-Hydroxypropionyl-CoA <=> Propenoyl-CoA + H2O (R03045, EC 4.2.1.17). Catalysed by enoyl-CoA hydratase: FraEuI1c_5229; 3-hydroxyacyl-CoA dehydrogenase / enoyl-CoA hydratase / 3-hydroxybutyryl-CoA epimerase: FraEuI1c_5724.
* Propenoyl-CoA <=> Propanoyl-CoA. Propanoyl-CoA + NADP+ <=> Propenoyl-CoA + NADPH + H+ (R00919, EC 1.3.1.-). Catalysed by acrylyl-CoA reductase (NADPH): FraEuI1c_3333.
* Zymosterol <=> Fecosterol. S-Adenosyl-L-methionine + Zymosterol <=> S-Adenosyl-L-homocysteine + Fecosterol (R04427, EC 2.1.1.41). Catalysed by sterol 24-C-methyltransferase: FraEuI1c_2154.
* Long-chain trans-2-enoyl-[acyl-carrier protein] => Long-chain acyl-[acyl-carrier protein]. Long-chain acyl-[acyl-carrier protein] + NAD+ <=> Long-chain trans-2-enoyl-[acyl-carrier protein] + NADH + H+ (R13261, EC 1.3.1.118). Catalysed by meromycolic acid enoyl-[acyl-carrier protein] reductase: FraEuI1c_4819.
* Very-long-chain trans-2-enoyl-[acyl-carrier protein] => Very-long-chain acyl-[acyl-carrier protein]. Very-long-chain acyl-[acyl-carrier protein] + NAD+ <=> Very-long-chain trans-2-enoyl-[acyl-carrier protein] + NADH + H+ (R13265, EC 1.3.1.118). Catalysed by meromycolic acid enoyl-[acyl-carrier protein] reductase: FraEuI1c_4819.
* Ultra-long-chain mono-unsaturated trans-2-enoyl-[acyl-carrier protein] <=> Ultra-long-chain mono-unsaturated acyl-[acyl-carrier protein]. Ultra-long-chain mono-unsaturated acyl-[acyl-carrier protein] + NAD+ <=> Ultra-long-chain mono-unsaturated trans-2-enoyl-[acyl-carrier protein] + NADH + H+ (R13269, EC 1.3.1.118). Catalysed by meromycolic acid enoyl-[acyl-carrier protein] reductase: FraEuI1c_4819.
* Ultra-long-chain di-unsaturated trans-2-enoyl-[acyl-carrier protein] <=> Ultra-long-chain di-unsaturated acyl-[acyl-carrier protein]. Ultra-long-chain di-unsaturated acyl-[acyl-carrier protein] + NAD+ <=> Ultra-long-chain di-unsaturated trans-2-enoyl-[acyl-carrier protein] + NADH + H+ (R13273, EC 1.3.1.118). Catalysed by meromycolic acid enoyl-[acyl-carrier protein] reductase: FraEuI1c_4819.
* 3-Oxo-OPC8-CoA <=> OPC6-CoA. OPC6-CoA + Acetyl-CoA <=> CoA + 3-Oxo-OPC8-CoA (R07891, EC 2.3.1.16). Catalysed by acetyl-CoA acyltransferase: FraEuI1c_2284, FraEuI1c_2487, FraEuI1c_2788, FraEuI1c_3234, FraEuI1c_3802, FraEuI1c_4202, FraEuI1c_4549, FraEuI1c_5285, FraEuI1c_5434, FraEuI1c_5441.
* 3-Oxo-OPC6-CoA <=> OPC4-CoA. OPC4-CoA + Acetyl-CoA <=> CoA + 3-Oxo-OPC6-CoA (R07895, EC 2.3.1.16). Catalysed by acetyl-CoA acyltransferase: FraEuI1c_2284, FraEuI1c_2487, FraEuI1c_2788, FraEuI1c_3234, FraEuI1c_3802, FraEuI1c_4202, FraEuI1c_4549, FraEuI1c_5285, FraEuI1c_5434, FraEuI1c_5441.
* 3-Oxo-OPC4-CoA <=> (+)-7-Isojasmonic acid CoA. (+)-7-Isojasmonic acid CoA + Acetyl-CoA <=> CoA + 3-Oxo-OPC4-CoA (R07899, EC 2.3.1.16). Catalysed by acetyl-CoA acyltransferase: FraEuI1c_2284, FraEuI1c_2487, FraEuI1c_2788, FraEuI1c_3234, FraEuI1c_3802, FraEuI1c_4202, FraEuI1c_4549, FraEuI1c_5285, FraEuI1c_5434, FraEuI1c_5441.
* (2S)-Ethylmalonyl-CoA <=> (2R)-Ethylmalonyl-CoA (R09979, EC 5.1.99.1). Catalysed by methylmalonyl-CoA/ethylmalonyl-CoA epimerase: FraEuI1c_3572, FraEuI1c_4196.
* (2R)-Ethylmalonyl-CoA <=> (2S)-Methylsuccinyl-CoA (R09292, EC 5.4.99.63). Catalysed by ethylmalonyl-CoA mutase: FraEuI1c_0946.
* 2-Oxoglutarate <=> L-Glutamate. L-Glutamate + NADP+ + H2O <=> 2-Oxoglutarate + Ammonia + NADPH + H+ (R00248, EC 1.4.1.13, 1.4.1.3). Catalysed by glutamate dehydrogenase (NAD(P)+): FraEuI1c_0145; glutamate synthase (NADPH) large chain: FraEuI1c_4967; glutamate synthase (NADPH) small chain: FraEuI1c_4966.
* D-Erythrose 4-phosphate + Glycerone phosphate <=> Sedoheptulose 1,7-bisphosphate. Sedoheptulose 1,7-bisphosphate <=> Glycerone phosphate + D-Erythrose 4-phosphate (R01829, EC 4.1.2.13). Catalysed by fructose-bisphosphate aldolase, class II: FraEuI1c_0204, FraEuI1c_5586.
* 5'-Methylthioadenosine <=> S-Methyl-5-thio-D-ribose 1-phosphate. 5'-Methylthioadenosine + Orthophosphate <=> Adenine + S-Methyl-5-thio-D-ribose 1-phosphate (R01402, EC 2.4.2.28). Catalysed by purine-nucleoside/S-methyl-5'-thioadenosine phosphorylase / adenosine deaminase: FraEuI1c_2377.
* S-Methyl-5-thio-D-ribose 1-phosphate <=> S-Methyl-5-thio-D-ribulose 1-phosphate (R04420, EC 5.3.1.23). Catalysed by methylthioribose-1-phosphate isomerase: FraEuI1c_5780.
* S-Methyl-5-thio-D-ribulose 1-phosphate <=> 2,3-Diketo-5-methylthiopentyl-1-phosphate. S-Methyl-5-thio-D-ribulose 1-phosphate <=> 2,3-Diketo-5-methylthiopentyl-1-phosphate + H2O (R07392, EC 4.2.1.109). Catalysed by methylthioribulose-1-phosphate dehydratase: FraEuI1c_5781.
* 2,3-Diketo-5-methylthiopentyl-1-phosphate <=> 1,2-Dihydroxy-5-(methylthio)pent-1-en-3-one. 2,3-Diketo-5-methylthiopentyl-1-phosphate + H2O <=> 1,2-Dihydroxy-5-(methylthio)pent-1-en-3-one + Orthophosphate (R07395, EC 3.1.3.77). Catalysed by enolase-phosphatase E1: FraEuI1c_5778.
* 1,2-Dihydroxy-5-(methylthio)pent-1-en-3-one <=> 4-Methylthio-2-oxobutanoic acid. 1,2-Dihydroxy-5-(methylthio)pent-1-en-3-one + Oxygen <=> 4-Methylthio-2-oxobutanoic acid + Formate (R07364, EC 1.13.11.54). Catalysed by 1,2-dihydroxy-3-keto-5-methylthiopentene dioxygenase: FraEuI1c_5779.
* Cobalt-sirohydrochlorin <=> Cobalt-factor III. Cobalt-sirohydrochlorin + S-Adenosyl-L-methionine <=> Cobalt-factor III + S-Adenosyl-L-homocysteine (R05808, EC 2.1.1.151). Catalysed by precorrin-2 C20-methyltransferase / precorrin-3B C17-methyltransferase: FraEuI1c_0481.
* Cobalt-precorrin 4 <=> Cobalt-precorrin 5A. Cobalt-precorrin 4 + S-Adenosyl-L-methionine <=> Cobalt-precorrin 5A + S-Adenosyl-L-homocysteine (R05810, EC 2.1.1.271). Catalysed by precorrin-4/cobalt-precorrin-4 C11-methyltransferase: FraEuI1c_0471.
* Cobalt-precorrin 6 <=> Cobalt-dihydro-precorrin 6. Cobalt-precorrin 6 + NADH + H+ <=> Cobalt-dihydro-precorrin 6 + NAD+ (R05812, EC 1.3.1.106). Catalysed by precorrin-6A/cobalt-precorrin-6A reductase: FraEuI1c_0470.
* Cobalt-dihydro-precorrin 6 <=> Cobalt-precorrin 7. Cobalt-dihydro-precorrin 6 + S-Adenosyl-L-methionine <=> Cobalt-precorrin 7 + S-Adenosyl-L-homocysteine + CO2 (R07774, EC 2.1.1.196). Catalysed by precorrin-6B C5,15-methyltransferase / cobalt-precorrin-6B C5,C15-methyltransferase: FraEuI1c_0472.
* Cobalt-precorrin 7 <=> Cobalt-precorrin 8. Cobalt-precorrin 7 + S-Adenosyl-L-methionine <=> Cobalt-precorrin 8 + S-Adenosyl-L-homocysteine (R07775, EC 2.1.1.289). Catalysed by precorrin-6B C5,15-methyltransferase / cobalt-precorrin-6B C5,C15-methyltransferase: FraEuI1c_0472.
* Cobalt-precorrin 8 <=> Cobyrinate (R05814, EC 5.4.99.60). Catalysed by precorrin-8X/cobalt-precorrin-8 methylmutase: FraEuI1c_0480.
* Cobyrinate <=> Cob(II)yrinate a,c diamide. Cobyrinate + 2 L-Glutamine + 2 ATP + 2 H2O <=> Cob(II)yrinate a,c diamide + 2 L-Glutamate + 2 ADP + 2 Orthophosphate (R05815, EC 6.3.5.11). Catalysed by cobyrinic acid a,c-diamide synthase: FraEuI1c_0475.
* trans-Anhydromevalonate 5-phosphate <=> Isopentenyl phosphate. trans-Anhydromevalonate 5-phosphate <=> Isopentenyl phosphate + CO2 (R12895, EC 4.1.1.126). Catalysed by flavin prenyltransferase: FraEuI1c_6293.
* Dolichyl phosphate D-mannose + [Protein]-L-serine <=> (Man)1 (Ser/Thr)1. Dolichyl phosphate D-mannose + [Protein]-L-serine <=> Dolichyl phosphate + G13027 (R07620, EC 2.4.1.109). Catalysed by dolichyl-phosphate-mannose-protein mannosyltransferase: FraEuI1c_0616, FraEuI1c_0617.
* 5-Aminopentanoate <=> 5-Oxopentanoate. 5-Aminopentanoate + 2-Oxoglutarate <=> 5-Oxopentanoate + L-Glutamate (R02274, EC 2.6.1.48). Catalysed by 4-aminobutyrate aminotransferase / (S)-3-amino-2-methylpropionate transaminase / 5-aminovalerate transaminase: FraEuI1c_4641.
* 5-Oxopentanoate <=> Glutarate. 5-Oxopentanoate + NAD+ + H2O <=> Glutarate + NADH + H+ (R02401, EC 1.2.1.20). Catalysed by succinate-semialdehyde dehydrogenase / glutarate-semialdehyde dehydrogenase: FraEuI1c_3976, FraEuI1c_5774, FraEuI1c_6453.
* (S)-2-Hydroxyglutarate <=> 2-Oxoglutarate. (S)-2-Hydroxyglutarate + Quinone <=> 2-Oxoglutarate + Hydroquinone (R12217, EC 1.1.5.13). Catalysed by (S)-2-hydroxyglutarate dehydrogenase: FraEuI1c_4821.
* L-2-Aminoadipate <=> 2-Oxoadipate. L-2-Aminoadipate + 2-Oxoglutarate <=> 2-Oxoadipate + L-Glutamate (R01939, EC 2.6.1.39). Catalysed by 2-aminoadipate transaminase: FraEuI1c_4690.
* D-Glycerate <=> 2-Phospho-D-glycerate. D-Glycerate + ATP <=> 2-Phospho-D-glycerate + ADP (R08572, EC 2.7.1.165). Catalysed by glycerate 2-kinase: FraEuI1c_0056.
* Pretetramid <=> 6-Methylpretetramide. S-Adenosyl-L-methionine + Pretetramid <=> S-Adenosyl-L-homocysteine + 6-Methylpretetramide (R09189, EC 2.1.1.-). Catalysed by C-methyltransferase: FraEuI1c_4747.
* 2-Phosphoglycolate <=> Glycolate. 2-Phosphoglycolate + H2O <=> Glycolate + Orthophosphate (R01334, EC 3.1.3.18). Catalysed by phosphoglycolate phosphatase: FraEuI1c_2505; phosphoglycolate phosphatase: FraEuI1c_0138.
* Glycolate + Oxygen <=> Glyoxylate + Hydrogen peroxide (R00475, EC 1.1.3.15). Catalysed by glycolate dehydrogenase FAD-linked subunit: FraEuI1c_3819.
* Glyoxylate + L-Glutamate <=> 2-Oxoglutarate + Glycine. Glycine + 2-Oxoglutarate <=> Glyoxylate + L-Glutamate (R00372, EC 2.6.1.-). Catalysed by 2-aminoadipate transaminase: FraEuI1c_4690.
* Glyoxylate <=> Glycine. L-Alanine + Glyoxylate <=> Pyruvate + Glycine (R00369, EC 2.6.1.-). Catalysed by 2-aminoadipate transaminase: FraEuI1c_4690.
* Malonyl-[acp] methyl ester <=> 3-Ketoglutaryl-[acp] methyl ester. Malonyl-[acp] methyl ester + Malonyl-[acyl-carrier protein] <=> 3-Ketoglutaryl-[acp] methyl ester + CO2 + Acyl-carrier protein (R10115, EC 2.3.1.179). Catalysed by 3-oxoacyl-[acyl-carrier-protein] synthase II: FraEuI1c_1185, FraEuI1c_2112.
* 3-Ketoglutaryl-[acp] methyl ester <=> 3-Hydroxyglutaryl-[acp] methyl ester. 3-Ketoglutaryl-[acp] methyl ester + NADPH + H+ <=> 3-Hydroxyglutaryl-[acp] methyl ester + NADP+ (R10116, EC 1.1.1.100). Catalysed by 3-oxoacyl-[acyl-carrier protein] reductase: FraEuI1c_0402, FraEuI1c_1907, FraEuI1c_3273, FraEuI1c_3311, FraEuI1c_4411, FraEuI1c_4642, FraEuI1c_4711, FraEuI1c_4751, FraEuI1c_5001, FraEuI1c_5254, FraEuI1c_5989, FraEuI1c_6581.
* Glutaryl-[acp] methyl ester <=> 3-Ketopimeloyl-[acp] methyl ester. Glutaryl-[acp] methyl ester + Malonyl-[acyl-carrier protein] <=> 3-Ketopimeloyl-[acp] methyl ester + CO2 + Acyl-carrier protein (R10119, EC 2.3.1.179). Catalysed by 3-oxoacyl-[acyl-carrier-protein] synthase II: FraEuI1c_1185, FraEuI1c_2112.
* 3-Ketopimeloyl-[acp] methyl ester <=> 3-Hydroxypimeloyl-[acp] methyl ester. 3-Ketopimeloyl-[acp] methyl ester + NADPH + H+ <=> 3-Hydroxypimeloyl-[acp] methyl ester + NADP+ (R10120, EC 1.1.1.100). Catalysed by 3-oxoacyl-[acyl-carrier protein] reductase: FraEuI1c_0402, FraEuI1c_1907, FraEuI1c_3273, FraEuI1c_3311, FraEuI1c_4411, FraEuI1c_4642, FraEuI1c_4711, FraEuI1c_4751, FraEuI1c_5001, FraEuI1c_5254, FraEuI1c_5989, FraEuI1c_6581.
* Demethylmenaquinol <=> Menaquinol. Demethylmenaquinol + S-Adenosyl-L-methionine <=> Menaquinol + S-Adenosyl-L-homocysteine (R09736, EC 2.1.1.163). Catalysed by demethylmenaquinone methyltransferase / 2-methoxy-6-polyprenyl-1,4-benzoquinol methylase: FraEuI1c_6276.
* 2,3,4,5-Tetrahydrodipicolinate <=> N-Acetyl-L-2-amino-6-oxopimelate. 2,3,4,5-Tetrahydrodipicolinate + Acetyl-CoA + H2O <=> N-Acetyl-L-2-amino-6-oxopimelate + CoA (R04364, EC 2.3.1.89). Catalysed by tetrahydrodipicolinate N-acetyltransferase: FraEuI1c_6084.
* Xylitol <=> D-Xylulose. Xylitol + NAD+ <=> D-Xylulose + NADH + H+ (R01896, EC 1.1.1.14). Catalysed by L-iditol 2-dehydrogenase: FraEuI1c_2756, FraEuI1c_5381.
* D-Xylulose <=> D-Xylulose 5-phosphate. ATP + D-Xylulose <=> ADP + D-Xylulose 5-phosphate (R01639, EC 2.7.1.17). Catalysed by xylulokinase: FraEuI1c_7038.
* 4-Methylbenzyl alcohol <=> p-Tolualdehyde. 4-Methylbenzyl alcohol + NAD+ <=> p-Tolualdehyde + NADH + H+ (R05282, EC 1.1.1.90). Catalysed by aryl-alcohol dehydrogenase: FraEuI1c_5052.
* 2-Methylbenzyl alcohol <=> 2-Methylbenzaldehyde. 2-Methylbenzyl alcohol + NAD+ <=> 2-Methylbenzaldehyde + NADH + H+ (R05348, EC 1.1.1.90). Catalysed by aryl-alcohol dehydrogenase: FraEuI1c_5052.
* 3-Methylbenzyl alcohol <=> 3-Methylbenzaldehyde. 3-Methylbenzyl alcohol + NAD+ <=> 3-Methylbenzaldehyde + NADH + H+ (R05347, EC 1.1.1.90). Catalysed by aryl-alcohol dehydrogenase: FraEuI1c_5052.
* (GlcA)2 (GlcNAc)1 (S)1 <=> (GlcA)1 (GlcNAc)1 (S)1. G13040 + H2O <=> G09660 + D-Glucuronate (R07818, EC 3.2.1.31). Catalysed by beta-glucuronidase: FraEuI1c_5660.
* 2-(1,2-Epoxy-1,2-dihydrophenyl)acetyl-CoA <=> 2-Oxepin-2(3H)-ylideneacetyl-CoA (R09837, EC 5.3.3.18). Catalysed by 2-(1,2-epoxy-1,2-dihydrophenyl)acetyl-CoA isomerase: FraEuI1c_5014, FraEuI1c_5063, FraEuI1c_5272, FraEuI1c_5277.
* 3-Oxo-5,6-dehydrosuberyl-CoA <=> 5-Carboxy-2-pentenoyl-CoA. 3-Oxo-5,6-dehydrosuberyl-CoA + CoA <=> 5-Carboxy-2-pentenoyl-CoA + Acetyl-CoA (R09839, EC 2.3.1.223). Catalysed by 2-(1,2-epoxy-1,2-dihydrophenyl)acetyl-CoA isomerase: FraEuI1c_5014, FraEuI1c_5063, FraEuI1c_5272, FraEuI1c_5277.
* 5-Carboxy-2-pentenoyl-CoA <=> (3S)-3-Hydroxyadipyl-CoA. 5-Carboxy-2-pentenoyl-CoA + H2O <=> (3S)-3-Hydroxyadipyl-CoA (R06942, EC 4.2.1.17). Catalysed by enoyl-CoA hydratase: FraEuI1c_5229; 3-hydroxyacyl-CoA dehydrogenase / enoyl-CoA hydratase / 3-hydroxybutyryl-CoA epimerase: FraEuI1c_5724.
* (3S)-3-Hydroxyadipyl-CoA <=> 3-Oxoadipyl-CoA. (3S)-3-Hydroxyadipyl-CoA + NAD+ <=> 3-Oxoadipyl-CoA + NADH + H+ (R06941, EC 1.1.1.157, 1.1.1.35). Catalysed by 3-hydroxybutyryl-CoA dehydrogenase: FraEuI1c_0952, FraEuI1c_2088; 3-hydroxyacyl-CoA dehydrogenase / enoyl-CoA hydratase / 3-hydroxybutyryl-CoA epimerase: FraEuI1c_5724.
* 3-Oxoadipyl-CoA <=> Succinyl-CoA. Succinyl-CoA + Acetyl-CoA <=> CoA + 3-Oxoadipyl-CoA (R00829, EC 2.3.1.16). Catalysed by acetyl-CoA acyltransferase: FraEuI1c_2284, FraEuI1c_2487, FraEuI1c_2788, FraEuI1c_3234, FraEuI1c_3802, FraEuI1c_4202, FraEuI1c_4549, FraEuI1c_5285, FraEuI1c_5434, FraEuI1c_5441.
